guanosine ribonucleotides de novo biosynthesis in an organism or community that the file does not name
Subsystem of filtered-Reactions.tbl (DriesClose/Validation-PaRMMoSaHN), a genome-scale metabolic model of an organism or community that the file does not name. It holds 7 reactions and 3 genes.

- H2O + NAD + IMP ⇌ H+ + NADH + XMP in the cytosol. IMP:NAD+ oxidoreductase (EC 1.1.1.205, 1.2.1.14), encoded by EABAIN_01310. KEGG R01130; MetaNetX MNXR100830.
- ATP + NH3 + XMP → PPi + 3 H+ + AMP + GMP in the cytosol. Xanthosine-5'-phosphate:ammonia ligase (AMP-forming) (EC 6.3.5.2, 6.3.4.1), encoded by EABAIN_07660. KEGG R01230; MetaNetX MNXR100383.
- H+ + ATP + GMP ⇌ ADP + GDP in the cytosol. ATP:GMP phosphotransferase (EC 2.7.4.8), encoded by EABAIN_10615. KEGG R00332; MetaNetX MNXR100144.
- H2O + ATP + L-Glutamine + XMP → PPi + 3 H+ + L-Glutamate + AMP + GMP in the cytosol. Xanthosine-5'-phosphate:L-glutamine amido-ligase (AMP-forming) (EC 6.3.5.2, 6.3.4.1), encoded by EABAIN_07660. KEGG R01231; MetaNetX MNXR100384.
- H+ + ATP + dGMP ⇌ ADP + dGDP in the cytosol. ATP:(d)GMP phosphotransferase (EC 2.7.4.8), encoded by EABAIN_10615. KEGG R02090; MetaNetX MNXR97320.
- H2O + NAD + 6-Thioinosine 5'-monophosphate ⇌ H+ + NADH + 6-Thioxanthine 5'-monophosphate in the cytosol. 6-thioinosine 5'-monophosphate:NAD+ oxidoreductase (EC 1.1.1.205, 1.2.1.14), encoded by EABAIN_01310. KEGG R08240; MetaNetX MNXR95106.
- H2O + ATP + L-Glutamine + 6-Thioxanthine 5'-monophosphate → PPi + 3 H+ + L-Glutamate + AMP + 6-Thioguanosine monophosphate in the cytosol. 6-thioxanthine 5'-monophosphate:L-glutamine amido-ligase (AMP-forming) (EC 6.3.5.2, 6.3.4.1), encoded by EABAIN_07660. KEGG R08244; MetaNetX MNXR95107.